AGORA2 Salmonella enterica subsp enterica serovar Montevideo str 42N: Pentose phosphate pathway
Organism: Salmonella enterica subsp enterica serovar Montevideo str 42N
29 reactions and 43 genes.

reaction | equation | compartment | EC | gene rule | PMID
Deoxyribokinase | ATP + 2-deoxy-D-ribose → 2-deoxy-D-ribose 5-phosphate(2-) + ADP + proton | cytosol | 2.7.1.15 | WP_000844725.1 or SEEM42N_RS24465 or WP_000350272.1 or SEEM42N_RS37855 or WP_001528888.1 | -
Deoxyribose-Phosphate Aldolase | 2-deoxy-D-ribose 5-phosphate(2-) → Acetaldehyde + Glyceraldehyde 3-phosphate | cytosol | 4.1.2.4 | - | -
Transaldolase | Glyceraldehyde 3-phosphate + Sedoheptulose 7-phosphate ⇌ D-Erythrose 4-phosphate + D-Fructose 6-phosphate | cytosol | 2.2.1.2 | 763921.3.2322_41.peg or 763921.3.2476_41.peg or 763921.3.936_41.peg | -
Sedoheptulose 1,7-bisphosphate D-glyceraldehyde-3-phosphate-lyase | Sedoheptulose 1,7-bisphosphate ⇌ Dihydroxyacetone phosphate + D-Erythrose 4-phosphate | cytosol | 4.1.2.13 | SEEM42N_RS27650 or SEEM42N_RS36465 | -
Transketolase | D-Erythrose 4-phosphate + D-xylulose 5-phosphate(2-) ⇌ D-Fructose 6-phosphate + Glyceraldehyde 3-phosphate | cytosol | 2.2.1.1 | 763921.3.137_44.peg or 763921.3.138_43.peg or 763921.3.2475_42.peg or 763921.3.742_42.peg | -
D-xylulose-5-phosphate:thiamin diphosphate glycolaldehydetransferase | proton + Thiamine diphosphate + D-xylulose 5-phosphate(2-) ⇌ alpha,beta-Dihydroxyethyl-ThDP + Glyceraldehyde 3-phosphate | cytosol | - | WP_000006786.1 | -
Transketolase | alpha-D-Ribose 5-phosphate + D-xylulose 5-phosphate(2-) ⇌ Glyceraldehyde 3-phosphate + Sedoheptulose 7-phosphate | cytosol | 2.2.1.1 | 763921.3.137_44.peg or 763921.3.138_43.peg or 763921.3.2475_42.peg or 763921.3.742_42.peg | -
ATPSedoheptulose 7-phosphate 1-phosphotransferase | ATP + Sedoheptulose 7-phosphate → ADP + proton + Sedoheptulose 1,7-bisphosphate | cytosol | 2.7.1.11 | SEEM42N_RS34860 | -
2-Deoxy-D-Ribose 1-Phosphate 1, 5-Phosphomutase Ec:5.4.2.7 | 2-Deoxy-D-ribose 1-phosphate ⇌ 2-deoxy-D-ribose 5-phosphate(2-) | cytosol | 5.4.2.7 | (WP_000816452.1 or SEEM42N_RS28435) or SEEM42N_RS42575 | -
glucose 6-phosphate dehydrogenase | D-Glucose 6-phosphate + Nicotinamide adenine dinucleotide phosphate → 6-phospho-D-glucono-1,5-lactone + proton + Nicotinamide adenine dinucleotide phosphate - reduced | cytosol | - | SEEM42N_RS39185 or (WP_000301711.1 or WP_000240837.1) | -
6-Phosphogluconolactonase | 6-phospho-D-glucono-1,5-lactone + Water → 6-Phospho-D-gluconate + proton | cytosol | 3.1.1.31 | 763921.3.1984_32.peg | -
6-phosphogluconate dehydratase | 6-Phospho-D-gluconate → 2-Dehydro-3-deoxy-D-gluconate 6-phosphate + Water | cytosol | 4.2.1.12 | 763921.3.3169_2.peg | -
2-dehydro-3-deoxy-phosphogluconate aldolase | 2-Dehydro-3-deoxy-D-gluconate 6-phosphate → Glyceraldehyde 3-phosphate + Pyruvate | cytosol | 4.1.2.14 | - | -
Phosphogluconate Dehydrogenase | 6-Phospho-D-gluconate + Nicotinamide adenine dinucleotide phosphate → Carbon dioxide + Nicotinamide adenine dinucleotide phosphate - reduced + D-ribulose 5-phosphate(2-) | cytosol | 1.1.1.351, 1.1.1.44 | 763921.3.1520_18.peg | -
Ribulose 5-Phosphate 3-Epimerase | D-ribulose 5-phosphate(2-) ⇌ D-xylulose 5-phosphate(2-) | cytosol | 5.1.3.1 | SEEM42N_RS34945 or WP_000816283.1 or SEEM42N_RS44455 | -
Ribose-5-Phosphate Isomerase | alpha-D-Ribose 5-phosphate ⇌ D-ribulose 5-phosphate(2-) | cytosol | 5.3.1.6 | - | -
Glucose dehydrogenase (ubiquinone-8 as acceptor), periplasmatic | D-glucose [periplasm] + Water [periplasm] + Ubiquinone-8 [cytosol] → D-gluconate [periplasm] + proton [periplasm] + Ubiquinol-8 [cytosol] | several | - | - | -
beta-D-Glucose:quinone 1-oxoreductase (menaquinone) | beta D-glucose + Menaquinone 8 ⇌ Gluconolactone + Menaquinol 8 | cytosol | - | 763921.3.2063_17.peg | -
D-Glucono-1,5-lactone lactonohydrolase | Gluconolactone + Water ⇌ D-gluconate + proton | cytosol | 3.1.1.17 | WP_000210991.1 | -
Gluconate dehydratase | D-gluconate → 2-Dehydro-3-deoxy-D-gluconate + Water | cytosol | 4.2.1.39 | WP_001273725.1 | -
gluconokinase | ATP + D-gluconate → 6-Phospho-D-gluconate + ADP + proton | cytosol | 2.7.1.12 | (SEEM42N_RS43200 or WP_000108342.1 or SEEM42N_RS44195) or (SEEM42N_RS44195 or WP_000108342.1 or SEEM42N_RS43200) | -
beta-D-Glucose:quinone 1-oxoreductase (ubiquinone), irreversible | beta D-glucose + Ubiquinone-8 → Gluconolactone + Ubiquinol-8 | cytosol | - | 763921.3.2063_17.peg | -
ATP:Sedoheptulose 1-Phosphotransferase | Sedoheptulose + ATP ⇌ Sedoheptulose 1-phosphate + ADP + proton | cytosol | 2.7.1.3 | SEEM42N_RS24505 | -
Phosphopentomutase | alpha-D-Ribose 1-phosphate ⇌ alpha-D-Ribose 5-phosphate | cytosol | 5.4.2.-, 5.4.2.2, 5.4.2.7 | (SEEM42N_RS28435 or WP_000816452.1) or SEEM42N_RS42575 | -
Phosphoribosylpyrophosphate Synthetase | ATP + alpha-D-Ribose 5-phosphate ⇌ AMP + proton + 5-Phospho-alpha-D-ribose 1-diphosphate | cytosol | 2.7.6.1 | (WP_001518537.1 or SEEM42N_RS39700) or WP_000226841.1 | -
Ribokinase | ATP + D-ribose → ADP + proton + alpha-D-Ribose 5-phosphate | cytosol | 2.7.1.15 | WP_000350272.1 or SEEM42N_RS24465 or SEEM42N_RS37855 or WP_001528888.1 or WP_000844725.1 | -
D-Ribulokinase | ATP + D-ribulose → ADP + proton + D-ribulose 5-phosphate(2-) | cytosol | 2.7.1.47 | (WP_000951809.1 or SEEM42N_RS45445) or (WP_001182171.1 or SEEM42N_RS36495) | -
L-ribulokinase (L-ribulose) | ATP + L-Ribulose → ADP + proton + L-Ribulose 5-phosphate | cytosol | 2.7.1.16 | WP_000951809.1 or SEEM42N_RS45445 | -
Xylulokinase | ATP + D-xylulose → ADP + proton + D-xylulose 5-phosphate(2-) | cytosol | 2.7.1.17 | SEEM42N_RS38475 | -